Burkholderia.gladioli_23_model (LanCong07/maize): Transport
Organism: Burkholderia gladioli
38 reactions and 2 genes.
The model file names no subsystems; reactions are grouped by the subsystem or pathway that their identifiers have in BiGG, VMH, KEGG or MetaCyc, so a group may be only a fragment of its pathway.

reaction | equation | compartment | EC | gene rule | PMID
6PGCt6: 6 Phospho D gluconate transport inout via proton symport | 6-Phospho-D-gluconate [extracellular space] + H+ [extracellular space] <-> 6-Phospho-D-gluconate [cytosol] + H+ [cytosol] | several | - | - | -
ACMANAt2: N acetyl D mannosamine proton symport | N-Acetyl-D-mannosamine [extracellular space] + H+ [extracellular space] -> N-Acetyl-D-mannosamine [cytosol] + H+ [cytosol] | several | - | - | -
ACt2r_1: Acetate reversible transport via proton symport | Acetate [cytosol] + H+ [extracellular space] -> Acetate [extracellular space] + H+ [cytosol] | several | - | - | -
ALAabc: L-alanine transport via ABC system | L-Alanine [extracellular space] + ATP [cytosol] + H2O [cytosol] -> ADP [cytosol] + L-Alanine [cytosol] + H+ [cytosol] + Phosphate [cytosol] | several | - | bin2_SPAdes_re_assembly_contigs_fa_47 | -
AMPt6: AMP transport inout via proton symport | AMP [extracellular space] + H+ [extracellular space] -> AMP [cytosol] + H+ [cytosol] | several | - | - | -
ASPabc: L-aspartate transport via ABC system | L-Aspartate [extracellular space] + ATP [cytosol] + H2O [cytosol] -> ADP [cytosol] + L-Aspartate [cytosol] + H+ [cytosol] + Phosphate [cytosol] | several | 3.6.3.21 | bin2_SPAdes_re_assembly_contigs_fa_47 | -
CHLabc: Choline transport via ABC system | ATP [cytosol] + Choline [extracellular space] + H2O [cytosol] -> ADP [cytosol] + Choline [cytosol] + H+ [cytosol] + Phosphate [cytosol] | several | - | - | -
CMPt6: CMP transport inout via proton symport | CMP [extracellular space] + H+ [extracellular space] -> CMP [cytosol] + H+ [cytosol] | several | - | - | -
COabc: Cobalt transport via ABC system | ATP [cytosol] + Co2+ [extracellular space] + H2O [cytosol] -> ADP [cytosol] + Co2+ [cytosol] + H+ [cytosol] + Phosphate [cytosol] | several | - | - | -
CYSabc: L-cysteine transport via ABC system | ATP [cytosol] + L-Cysteine [extracellular space] + H2O [cytosol] -> ADP [cytosol] + L-Cysteine [cytosol] + H+ [cytosol] + Phosphate [cytosol] | several | 3.6.3.21 | bin2_SPAdes_re_assembly_contigs_fa_47 | -
Cuabc: Copper transport via ABC system | ATP [cytosol] + Copper [extracellular space] + H2O [cytosol] -> ADP [cytosol] + Copper [cytosol] + H+ [cytosol] + Phosphate [cytosol] | several | 3.6.3.4 | - | -
FOLt: Folate transport via proton simport | Folate [extracellular space] + H+ [extracellular space] -> Folate [cytosol] + H+ [cytosol] | several | - | - | -
GALCTRt2: Galactarate transport in via proton symport | D Galactarate [extracellular space] + H+ [extracellular space] -> D Galactarate [cytosol] + H+ [cytosol] | several | - | - | -
GLNabc: L-glutamine transport via ABC system | ATP [cytosol] + L-Glutamine [extracellular space] + H2O [cytosol] -> ADP [cytosol] + L-Glutamine [cytosol] + H+ [cytosol] + Phosphate [cytosol] | several | 3.6.3.21 | bin2_SPAdes_re_assembly_contigs_fa_47 | -
GLUabc: L-glutamate transport via ABC system | ATP [cytosol] + L-Glutamate [extracellular space] + H2O [cytosol] -> ADP [cytosol] + L-Glutamate [cytosol] + H+ [cytosol] + Phosphate [cytosol] | several | 3.6.3.21 | bin2_SPAdes_re_assembly_contigs_fa_47 | -
GLYabcpp: Glycine transport via ABC system | ATP [cytosol] + Glycine [periplasm] + H2O [cytosol] -> ADP [cytosol] + Glycine [cytosol] + H+ [cytosol] + Phosphate [cytosol] | several | - | bin2_SPAdes_re_assembly_contigs_fa_47 | -
GMPt6: GMP transport inout via proton symport | GMP [extracellular space] + H+ [extracellular space] -> GMP [cytosol] + H+ [cytosol] | several | - | - | -
GTHRDt2_1: Glutathione transport | ATP [cytosol] + Reduced glutathione [extracellular space] + H2O [cytosol] -> ADP [cytosol] + Reduced glutathione [cytosol] + H+ [cytosol] + Phosphate [cytosol] | several | - | bin2_SPAdes_re_assembly_contigs_fa_47 | -
H2St1: H2s transport (diffusion) | Hydrogen sulfide [cytosol] <-> Hydrogen sulfide [extracellular space] | several | - | none (spontaneous) | -
HISabc: L-histidine transport via ABC system | ATP [cytosol] + H2O [cytosol] + L-Histidine [extracellular space] -> ADP [cytosol] + H+ [cytosol] + L-Histidine [cytosol] + Phosphate [cytosol] | several | 3.6.3.21 | bin2_SPAdes_re_assembly_contigs_fa_47 | -
ILEabc: L-isoleucine transport via ABC system | ATP [cytosol] + H2O [cytosol] + L-Isoleucine [extracellular space] -> ADP [cytosol] + H+ [cytosol] + L-Isoleucine [cytosol] + Phosphate [cytosol] | several | - | bin2_SPAdes_re_assembly_contigs_fa_47 | -
LEUabc: L-leucine transport via ABC system | ATP [cytosol] + H2O [cytosol] + L-Leucine [extracellular space] -> ADP [cytosol] + H+ [cytosol] + L-Leucine [cytosol] + Phosphate [cytosol] | several | - | bin2_SPAdes_re_assembly_contigs_fa_47 | -
METabc: L-methionine transport via ABC system | ATP [cytosol] + H2O [cytosol] + L-Methionine [extracellular space] -> ADP [cytosol] + H+ [cytosol] + L-Methionine [cytosol] + Phosphate [cytosol] | several | - | bin2_SPAdes_re_assembly_contigs_fa_47 | -
MNabc: Manganese transport via ABC system | ATP [cytosol] + H2O [cytosol] + Manganese [extracellular space] -> ADP [cytosol] + H+ [cytosol] + Manganese [cytosol] + Phosphate [cytosol] | several | 3.6.3.35 | - | -
MSO3abc: Methanesulfonate transport via ABC system | ATP [cytosol] + H2O [cytosol] + Methanesulfonate [extracellular space] -> ADP [cytosol] + H+ [cytosol] + Methanesulfonate [cytosol] + Phosphate [cytosol] | several | - | - | -
NO3t7: Nitrate transport in via nitrite antiport | Nitrite [cytosol] + Nitrate [extracellular space] -> Nitrite [extracellular space] + Nitrate [cytosol] | several | - | - | -
PROabc: L-proline transport via ABC system | ATP [cytosol] + H2O [cytosol] + L-Proline [extracellular space] -> ADP [cytosol] + H+ [cytosol] + Phosphate [cytosol] + L-Proline [cytosol] | several | - | bin2_SPAdes_re_assembly_contigs_fa_47 | -
RIBFLVt2: Riboflavin transport in via proton symport | H+ [extracellular space] + Riboflavin C17H20N4O6 [extracellular space] -> H+ [cytosol] + Riboflavin C17H20N4O6 [cytosol] | several | - | - | -
TAURabc: Taurine transport via ABC system | ATP [cytosol] + H2O [cytosol] + Taurine [extracellular space] -> ADP [cytosol] + H+ [cytosol] + Phosphate [cytosol] + Taurine [cytosol] | several | 3.6.3.36 | - | -
THMt6: Thymine transport inout via proton symport | H+ [extracellular space] + Thymine [extracellular space] -> H+ [cytosol] + Thymine [cytosol] | several | - | - | -
VALabc: L-valine transport via ABC system | ATP [cytosol] + H2O [cytosol] + L-Valine [extracellular space] -> ADP [cytosol] + H+ [cytosol] + Phosphate [cytosol] + L-Valine [cytosol] | several | - | bin2_SPAdes_re_assembly_contigs_fa_47 | -
XANt2: Xanthine transport in via proton symport | H+ [extracellular space] + Xanthine [extracellular space] -> H+ [cytosol] + Xanthine [cytosol] | several | - | bin2_SPAdes_re_assembly_contigs_fa_125 | -
ZNabc: Zinc transport via ABC system | ATP [cytosol] + H2O [cytosol] + Zinc [extracellular space] -> ADP [cytosol] + H+ [cytosol] + Phosphate [cytosol] + Zinc [cytosol] | several | 3.6.3.5 | - | -
Boundary reactions, extracellular space, both ways: Coenzyme A; Chloride; D-Fructose 6-phosphate; Iron (Fe3+).
Boundary reactions, cytosol, both ways: Diacetyl.